methylerythritol phosphate pathway I in an organism or community that the file does not name
Subsystem of 2775506928_genes (wtscott31/megasphaera-mjr8396c-gem), a genome-scale metabolic model of an organism or community that the file does not name. It holds 14 reactions and 6 genes.

- CTP + 2-C-methyl-D-erythritol4-phosphate <=> PPi + 4--cytidine5-diphospho-2-C-methyl-D-erythritol in the cytosol. CTP: 2-C-Methyl-D-erythritol 4-phosphate cytidylyltransferase (EC 2.7.7.60), encoded by 2776382958.
- ATP + 4--cytidine5-diphospho-2-C-methyl-D-erythritol => H+ + ADP + 2-phospho-4--cytidine5-diphospho-2-C-methyl-D-erythritol in the cytosol. ATP:4-(Cytidine 5'-diphospho)-2-C-methyl-D-erythritol 2-phosphotransferase (EC 2.7.1.148), encoded by 2776381584.
- 2-phospho-4--cytidine5-diphospho-2-C-methyl-D-erythritol => CMP + 2-C-methyl-D-erythritol2-4-cyclodiphosphate in the cytosol. 2-Phospho-4-(cytidine 5'-diphospho)-2-C-methyl-D-erythritol CMP-lyase (cyclizing) (EC 4.6.1.12), encoded by 2776382958.
- H+ + NADH + 2-C-methyl-D-erythritol2-4-cyclodiphosphate => H2O + NAD + 1-Hydroxy-2-methyl-2-butenyl 4-diphosphate in the cytosol. 2C-methyl-D-erythritol 2,4 cyclodiphosphate dehydratase (EC 1.17.7.3), encoded by 2776383128.
- H+ + NADPH + 1-Hydroxy-2-methyl-2-butenyl 4-diphosphate => H2O + NADP + Isopentenyldiphosphate in the cytosol. isopentenyl-diphosphate:NAD(P)+ oxidoreductase (EC 1.17.7.4), encoded by 2776382367.
- Isopentenyldiphosphate <=> DMAPP in the cytosol. Isopentenyl-diphosphate delta3-delta2-isomerase (EC 5.3.3.2), no gene assigned.
- H2O + NAD + DMAPP => H+ + NADH + 1-Hydroxy-2-methyl-2-butenyl 4-diphosphate in the cytosol. 1-hydroxy-2-methyl-2-(E)-butenyl 4-diphosphate reductase (dmpp) (EC 1.17.7.4), encoded by 2776382367.
- H+ + NADPH + 1-Hydroxy-2-methyl-2-butenyl 4-diphosphate => H2O + NADP + DMAPP in the cytosol. dimethyallyl diphosphate:NADP+ oxidoreductase (EC 1.17.7.4), encoded by 2776382367.
- H+ + NADH + 1-Hydroxy-2-methyl-2-butenyl 4-diphosphate => H2O + NAD + Isopentenyldiphosphate in the cytosol. isopentenyl-diphosphate:NAD+ oxidoreductase (EC 1.17.7.4), encoded by 2776382367.
- 2 H+ + 2-C-methyl-D-erythritol2-4-cyclodiphosphate + 2 Reducedferredoxin => H2O + 1-Hydroxy-2-methyl-2-butenyl 4-diphosphate + 2 Oxidizedferredoxin in the cytosol. (E)-4-hydroxy-3-methylbut-2-enyl-diphosphate synthase (EC 1.17.7.3), encoded by 2776383128.
- H+ + Pyruvate + Glyceraldehyde3-phosphate => CO2 + 1-deoxy-D-xylulose5-phosphate in the cytosol. 1-Deoxy-D-xylulose-5-phosphate pyruvate-lyase (carboxylating) (EC 2.2.1.7), no gene assigned.
- NADP + 2-C-methyl-D-erythritol4-phosphate <=> H+ + NADPH + 1-deoxy-D-xylulose5-phosphate in the cytosol. 1-Deoxy-D-xylulose-5-phosphate isomeroreductase (EC 1.1.1.267), encoded by 2776383126.
- Acetyl-CoA + dTDP-4-amino-4,6-dideoxy-D-galactose => H+ + CoA + dTDP-4-acetamido-4,6-dideoxy-D-galactose in the cytosol. dTDP-4-amino-4,6-dideoxy-D-glucose acetyltransferase (EC 2.3.1.39), encoded by 2776381761 or 2776382958.
- Isopentenyl phosphate <=> DMAP in the cytosol. Isopentenyl phosphate isomerase (EC 5.3.3.2), no gene assigned.